Cardiolipin Biosynthesis CL(15:0/18:2(9Z,11Z)/20:0/i-24:0) (SMP0221947, PW223640)

Organism: Homo sapiens
Category: Metabolite Pathway / Metabolic

Description:
Cardiolipin (CL) is an important component of the inner mitochondrial membrane where it constitutes about 20% of the total lipid composition. It is essential for the optimal function of numerous enzymes that are involved in mitochondrial energy metabolism (Wikipedia). Cardiolipin biosynthesis occurs mainly in the mitochondria, but there also exists an alternative synthesis route for CDP-diacylglycerol that takes place in the endoplasmic reticulum. This second route may supplement this pathway. All membrane-localized enzymes are coloured dark green in the image. First, dihydroxyacetone phosphate (or glycerone phosphate) from glycolysis is used by the cytosolic enzyme glycerol-3-phosphate dehydrogenase [NAD(+)] to synthesize sn-glycerol 3-phosphate. Second, the mitochondrial outer membrane enzyme glycerol-3-phosphate acyltransferase esterifies an acyl-group to the sn-1 position of sn-glycerol 3-phosphate to form 1-acyl-sn-glycerol 3-phosphate (lysophosphatidic acid or LPA). Third, the enzyme 1-acyl-sn-glycerol-3-phosphate acyltransferase converts LPA into phosphatidic acid (PA or 1,2-diacyl-sn-glycerol 3-phosphate) by esterifying an acyl-group to the sn-2 position of the glycerol backbone. PA is then transferred to the inner mitochondrial membrane to continue cardiolipin synthesis. Fourth, magnesium-dependent phosphatidate cytidylyltransferase catalyzes the conversion of PA into CDP-diacylglycerol. Fifth, CDP-diacylglycerol--glycerol-3-phosphate 3-phosphatidyltransferase synthesizes phosphatidylglycerophosphate (PGP). Sixth, phosphatidylglycerophosphatase and protein-tyrosine phosphatase dephosphorylates PGP to form phosphatidylglycerol (PG). Last, cardiolipin synthase catalyzes the synthesis of cardiolipin by transferring a phosphatidyl group from a second CDP-diacylglycerol to PG. It requires a divalent metal cation cofactor.

Proteins:
Glycerol-3-phosphate dehydrogenase [NAD(+)], cytoplasmic (GPD1, P21695); 1-Acyl-sn-glycerol-3-phosphate acyltransferase epsilon (AGPAT5, Q9NUQ2); Phosphatidate cytidylyltransferase 2 (CDS2, O95674); CDP-diacylglycerol--glycerol-3-phosphate 3-phosphatidyltransferase, mitochondrial (PGS1, Q32NB8); Phosphatidylglycerophosphatase and protein-tyrosine phosphatase 1 (PTPMT1, Q8WUK0); Cardiolipin synthase (CRLS1, Q9UJA2); Glycerol-3-phosphate acyltransferase

Genes in the diagram:
GPAM

Metabolites:
CDP-DG(15:0/15:0); Coenzyme A; Cytidine monophosphate; Cytidine triphosphate; Dihydroxyacetone phosphate; Glycerol 3-phosphate; Hydrogen Ion; LysoPA(15:0/0:0); NAD; NADH; Oleoyl-CoA; PA(15:0/15:0); PG(16:0/16:0); PGP(15:0/15:0); Phosphate; Pyrophosphate; Tetradecanoyl-CoA ; Water

Reactions among these elements:
1. Dihydroxyacetone phosphate + NADH => Glycerol 3-phosphate + NAD; enzyme: Glycerol-3-phosphate dehydrogenase [NAD(+)], cytoplasmic (GPD1)
2. CDP-DG(15:0/15:0) + Glycerol 3-phosphate => PGP(15:0/15:0) + Cytidine monophosphate; enzyme: CDP-diacylglycerol--glycerol-3-phosphate 3-phosphatidyltransferase, mitochondrial

References:
PMID 16678169, PMID 21173190, PMID 22409430, PMID 16460752, PMID 24549054, PMID 7772607, PMID 14702039, PMID 17974005